Heme synthesis in Salmonella enterica subsp enterica serovar Agona str 65 H 72
Subsystem of AGORA2 Salmonella enterica subsp enterica serovar Agona str 65 H 72, a genome-scale metabolic model of Salmonella enterica subsp enterica serovar Agona str 65 H 72, version 2.01. It holds 9 reactions and 11 genes.

1. Ferrochelatase, Cytosol (FCLTc)
   Fe2+ + Protoporphyrin => 2 H+ + Protoheme  (cytosol)
   Genes: SA65_RS18900

2. Heme O synthase (HEMEOS), EC 2.5.1.-
   Farnesyl diphosphate + H2O + Protoheme => Heme O + Diphosphate  (cytosol)
   Genes: SA65_RS19140

3. glutamate-1-semialdehyde aminotransferase (G1SAT), EC 5.4.3.8
   L-Glutamate 1-semialdehyde <=> 5-Amino-4-oxopentanoate  (cytosol)
   Genes: SA65_RS26040

4. Porphobilinogen Synthase (PPBNGS), EC 4.2.1.24
   2 5-Amino-4-oxopentanoate => 2 H2O + H+ + Porphobilinogen  (cytosol)
   Genes: SA65_RS19460

5. Hydroxymethylbilane Synthase (HMBS), EC 2.5.1.61, 4.3.1.8
   H2O + 4 Porphobilinogen => Hydroxymethylbilane + 4 Ammonium  (cytosol)
   Genes: SA65_RS26490

6. Uroporphyrinogen-Iii Synthase (UPP3S), EC 4.2.1.75
   Hydroxymethylbilane => H2O + Uroporphyrinogen III  (cytosol)
   Genes: (SA65_RS26495 or WP_000025495.1) or (SA65_RS19470 or WP_000107078.1)

7. Uroporphyrinogen Decarboxylase (Uroporphyrinogen Iii) (UPPDC1), EC 4.1.1.37
   4 H+ + Uroporphyrinogen III => 4 CO2 + Coproporphyrinogen III  (cytosol)
   Genes: SA65_RS27445

8. Coproporphyrinogen Oxidase (O2 Required) (CPPPGO), EC 1.3.3.3
   Coproporphyrinogen III + 2 H+ + O2 => 2 CO2 + 2 H2O + Protoporphyrinogen IX  (cytosol)
   Genes: SA65_RS17720

9. uroporphyrinogen decarboxylase (uroporphyrinogen I) (UPPDC2b), EC 4.1.1.37
   UroporphyrinogenI + 4 H+ => 4 CO2 + Coproporphyrinogen I  (cytosol)
   Genes: SA65_RS27445